AGORA 1.03 Enterococcus faecium TX1330: Cell wall biosynthesis
Organism: Enterococcus faecium TX1330
44 reactions and 24 genes.

1. D-alanine-polyphosphoribitol ligase (ALAPGPL)
   45 D-alanine + 45 ATP + Prenol-45n teichoic acid => 45 AMP + 45 H2O + 45 Diphosphate + Prenol-45n teichoic acid-alanine substituted  (cytosol)
   Genes: 525279.3.peg.2313 and 525279.3.peg.2314 and 525279.3.peg.2315 and 525279.3.peg.2316

2. Teichoic acid D-alanine substituted export (TECAAE)
   Peptidoglycan polymer (n-1 subunits) + Prenol-45n teichoic acid-alanine substituted <=> glycerol teichoic acid (n=45), linked, D-ala substituted + Undecaprenyl phosphate  (cytosol)
   Genes: 525279.3.peg.2398 and 525279.3.peg.2399

3. UDP-N-acetylglucosamine:undecaprenylphosphate N-acetylglucosamine -1-phosphate transferase (ACGAMT)
   UDP-N-acetyl-alpha-D-glucosamine(2-) + Undecaprenyl phosphate => UMP + Undecaprenyl diphospho N-acetyl-glucosamine  (cytosol)
   Genes: 525279.3.peg.2388

4. phospho-N-acetylmuramoyl-pentapeptide-transferase (gamma-glutamate) (PAPPT2), EC 2.7.8.13
   UDP-N-acetylmuramoyl-L-alanyl-gamma-D-glutamyl-L-lysyl-D-alanyl-D-alanine + Undecaprenyl phosphate => Undecaprenyl-diphospho-N-acetylmuramoyl-L-alanyl-gamma-D-glutamyl-L-lysyl-D-alanyl-D-alanine + UMP  (cytosol)
   Genes: 525279.3.peg.2355

5. UDP-N-acetylglucosamine-N-acetylmuramyl-(pentapeptide)pyrophosphoryl-undecaprenol N-acetylglucosamine transferase (UAGPT2), EC 2.4.1.227
   Undecaprenyl-diphospho-N-acetylmuramoyl-L-alanyl-gamma-D-glutamyl-L-lysyl-D-alanyl-D-alanine + UDP-N-acetyl-alpha-D-glucosamine(2-) => H+ + Undecaprenyl-diphospho-N-acetylmuramoyl-(N-acetylglucosamine)-L-alanyl-gamma-D-glutamyl-L-lysyl-D-alanyl-D-alanine + UDP  (cytosol)
   Genes: 525279.3.peg.2357

6. glutamine synthetase (uaaGgla) (GLNSP2), EC 6.3.1.2, 6.3.5.-
   ATP + Ammonium + Undecaprenyl-diphospho-N-acetylmuramoyl-(N-acetylglucosamine)-L-alanyl-gamma-D-glutamyl-L-lysyl-D-alanyl-D-alanine => ADP + H+ + phosphate + Undecaprenyl-diphospho-N-acetylmuramoyl-(N-acetylglucosamine)-L-alanyl-D-isoglutaminyl-L-lysyl-D-alanyl-D-alanine  (cytosol)
   Genes: 525279.3.peg.2282

7. phospho-N-acetylmuramoyl-pentapeptide-transferase (meso-2,6-diaminopimelate) (PAPPT3), EC 2.7.8.13
   Undecaprenyl phosphate + UDP-N-acetylmuramoyl-L-alanyl-D-glutamyl-meso-2,6-diaminopimeloyl-D-alanyl-D-alanine => Undecaprenyl-diphospho-N-acetylmuramoyl-L-alanyl-D-glutamyl-meso-2,6-diaminopimeloyl-D-alanyl-D-alanine + UMP  (cytosol)
   Genes: 525279.3.peg.2355

8. UDP-N-acetylglucosamine-N-acetylmuramyl-(pentapeptide)pyrophosphoryl-undecaprenol N-acetylglucosamine transferase (UAGPT3), EC 2.4.1.227
   UDP-N-acetyl-alpha-D-glucosamine(2-) + Undecaprenyl-diphospho-N-acetylmuramoyl-L-alanyl-D-glutamyl-meso-2,6-diaminopimeloyl-D-alanyl-D-alanine => H+ + Undecaprenyl-diphospho-N-acetylmuramoyl-(N-acetylglucosamine)-L-ala-D-glu-meso-2,6-diaminopimeloyl-D-ala-D-ala + UDP  (cytosol)
   Genes: 525279.3.peg.2357

9. glutamine synthetase (uaagmda) (GLNSP3), EC 6.3.1.2
   ATP + Ammonium + Undecaprenyl-diphospho-N-acetylmuramoyl-(N-acetylglucosamine)-L-ala-D-glu-meso-2,6-diaminopimeloyl-D-ala-D-ala => ADP + H+ + phosphate + Undecaprenyl-diphospho-N-acetylmuramoyl-(N-acetylglucosamine)-L-alanyl-D-glutaminyl-meso-2,6-diaminopimeloyl-D-alanyl-D-alanine  (cytosol)
   Genes: 525279.3.peg.2282

10. Peptidoglycan subunit synthesis (PEPGLY)
   Peptidoglycan polymer (n-1 subunits) + H+ + Undecaprenyl-diphospho-N-acetylmuramoyl-(N-acetylglucosamine)-L-ala-D-glu-meso-2,6-diaminopimeloyl-D-ala-D-ala => Peptidoglycan polymer (n subunits) + CO2 + Undecaprenyl diphosphate  (cytosol)
   Genes: 525279.3.peg.104 or 525279.3.peg.2533 or 525279.3.peg.684

11. undecaprenyl-diphosphatase (UDCPDP)
   H2O + Undecaprenyl diphosphate => H+ + phosphate + Undecaprenyl phosphate  (cytosol)
   Genes: 525279.3.peg.38

12. Teichoic acid glucose substituted export (TECAGE)
   Peptidoglycan polymer (n-1 subunits) + Prenol-45n teichoic acid-glucose substituted <=> glycerol teichoic acid (n=45), linked, glucose substituted + Undecaprenyl phosphate  (cytosol)
   Genes: 525279.3.peg.2398 and 525279.3.peg.2399

13. Teichoic acid unsubstituted export (TECAUE)
   Peptidoglycan polymer (n-1 subunits) + Prenol-45n teichoic acid <=> glycerol teichoic acid (n=45), linked, unsubstituted + Undecaprenyl phosphate  (cytosol)
   Genes: 525279.3.peg.2398 and 525279.3.peg.2399

14. glucosamine-1-phosphate N-acetyltransferase (G1PACT), EC 2.3.1.157, 2.3.1.4
   Acetyl-CoA + D-Glucosamine 1-phosphate => N-Acetyl-D-glucosamine 1-phosphate + CoA + H+  (cytosol)
   Genes: 525279.3.peg.2123

15. glutamine synthetase (uaaAgld) (GLNSP1), EC 6.3.1.2
   ATP + Ammonium + Undecaprenyl-diphospho-N-acetylmuramoyl-(N-acetylglucosamine)-L-alanyl-D-glutamyl-L-lysyl-D-alanyl-D-alanine => ADP + H+ + phosphate + Undecaprenyl-diphospho-N-acetylmuramoyl-(N-acetylglucosamine)-L-alanyl-D-glutaminyl-L-lysyl-D-alanyl-D-alanine  (cytosol)
   Genes: 525279.3.peg.2282

16. Hexadecanoyl(palmitoyl)-glycerol-3-phosphate O-acyltransferase (HDG3PACT)
   Glycerol 3-phosphate + fa6coa,Iso-C16:0 CoA Isohexadecanoyl-CoA <=> 1-hexadecanoyl-sn-glycerol 3-phosphate + CoA  (cytosol)
   Genes: 525279.3.peg.1097 and 525279.3.peg.1582

17. phosphoglucosamine mutase (PGAMT), EC 5.4.2.10
   D-Glucosamine 1-phosphate <=> D-Glucosamine 6-phosphate  (cytosol)
   Genes: 525279.3.peg.1049 or 525279.3.peg.405

18. Stearoyl-glycerol-3-phosphate O-acyltransferase (SGAT)
   Glycerol 3-phosphate + Stearoyl-CoA (n-C18:0CoA) => 1-octadecanoyl-sn-glycerol 3-phosphate + CoA  (cytosol)
   Genes: 525279.3.peg.1097 and 525279.3.peg.1582

19. Tetradecanoyl-CoA(myristoyl)-glycerol-3-phosphate O-acyltransferase (TDG3PACT)
   Glycerol 3-phosphate + Tetradecanoyl-CoA (n-C14:0CoA) <=> 1-tetradecanoyl-sn-glycerol 3-phosphate + CoA  (cytosol)
   Genes: 525279.3.peg.1097 and 525279.3.peg.1582

20. DTDP-4-Dehydrorhamnose 3, 5-Epimerase (TDPDRE), EC 5.1.3.13
   dTDP-4-dehydro-6-deoxy-alpha-D-glucose(2-) => dTDP-4-dehydro-6-deoxy-L-mannose(2-)  (cytosol)
   Genes: 525279.3.peg.2393

21. Myristoyl-lipoteichoic acid synthesis n=24 unlinked D-alanine substituted (TECA3S140)
   24 D-alanine + 24 ATP + Myristoyllipoteichoic acid (n=24), linked, unsubstituted => 24 AMP + 24 H2O + Myristoyllipoteichoic acid (n=24), linked, D-alanine substituted + 24 Diphosphate  (cytosol)
   Genes: 525279.3.peg.2316

22. Palmitoyl-lipoteichoic acid synthesis n=24 unlinked D-alanine substituted (TECA3S160)
   24 D-alanine + 24 ATP + Palmitoyllipoteichoic acid (n=24), linked, unsubstituted => 24 AMP + 24 H2O + Palmitoyllipoteichoic acid (n=24), linked, D-alanine substituted + 24 Diphosphate  (cytosol)
   Genes: 525279.3.peg.2316

23. Stearoyl-lipoteichoic acid synthesis n=24 unlinked D-alanine substituted (TECA3S180)
   24 D-alanine + 24 ATP + Stearoyllipoteichoic acid (n=24), linked, unsubstituted => 24 AMP + 24 H2O + 24 Diphosphate + Stearoyllipoteichoic acid (n=24), linked, D-alanine substituted  (cytosol)
   Genes: 525279.3.peg.2316

24. Anteisopentadecanoyl-lipoteichoic acid synthesis n=24 unlinked D-alanine substituted (TECA3SAI15)
   Anteisopentadecanoyllipoteichoic acid (n=24), linked, unsubstituted + 24 D-alanine + 24 ATP => Anteisopentadecanoyllipoteichoic acid (n=24), linked, D-alanine substituted + 24 AMP + 24 H2O + 24 Diphosphate  (cytosol)
   Genes: 525279.3.peg.2316

25. Anteisoheptadecanoyl-lipoteichoic acid synthesis n=24 unlinked D-alanine substituted (TECA3SAI17)
   Anteisoheptadecanoyllipoteichoic acid (n=24), linked, unsubstituted + 24 D-alanine + 24 ATP => Anteisoheptadecanoyllipoteichoic acid (n=24), linked, D-alanine substituted + 24 AMP + 24 H2O + 24 Diphosphate  (cytosol)
   Genes: 525279.3.peg.2316

26. Isotetradecanoyl-lipoteichoic acid synthesis n=24 unlinked D-alanine substituted (TECA3SI14)
   24 D-alanine + 24 ATP + Isotetradecanoyllipoteichoic acid (n=24), linked, unsubstituted => 24 AMP + 24 H2O + Isotetradecanoyllipoteichoic acid (n=24), linked, D-alanine substituted + 24 Diphosphate  (cytosol)
   Genes: 525279.3.peg.2316

27. Isopentadecanoyl-lipoteichoic acid synthesis n=24 unlinked D-alanine substituted (TECA3SI15)
   24 D-alanine + 24 ATP + Isopentadecanoyllipoteichoic acid (n=24), linked, unsubstituted => 24 AMP + 24 H2O + Isopentadecanoyllipoteichoic acid (n=24), linked, D-alanine substituted + 24 Diphosphate  (cytosol)
   Genes: 525279.3.peg.2316

28. Isohexadecanoyl-lipoteichoic acid synthesis n=24 unlinked D-alanine substituted (TECA3SI16)
   24 D-alanine + 24 ATP + Isohexadecanoyllipoteichoic acid (n=24), linked, unsubstituted => 24 AMP + 24 H2O + Isohexadecanoyllipoteichoic acid (n=24), linked, D-alanine substituted + 24 Diphosphate  (cytosol)
   Genes: 525279.3.peg.2316

29. Isoheptadecanoyl-lipoteichoic acid synthesis n=24 unlinked D-alanine substituted (TECA3SI17)
   24 D-alanine + 24 ATP + Isoheptadecanoyllipoteichoic acid (n=24), linked, unsubstituted => 24 AMP + 24 H2O + Isoheptadecanoyllipoteichoic acid (n=24), linked, D-alanine substituted + 24 Diphosphate  (cytosol)
   Genes: 525279.3.peg.2316

30. myristoyl-lipoteichoic acid synthesis (n=24), linked, N-acetylglucosamine substituted (TECA5S140)
   Myristoyllipoteichoic acid (n=24), linked, unsubstituted + 24 UDP-N-acetyl-alpha-D-glucosamine(2-) <=> 24 H+ + Myristoyllipoteichoic acid (n=24), linked, N-acetyl-D-glucosamine + 24 UDP  (cytosol)
   Genes: 525279.3.peg.2388

31. palmitoyl-lipoteichoic acid synthesis (n=24), linked, N-acetylglucosamine substituted (TECA5S160)
   Palmitoyllipoteichoic acid (n=24), linked, unsubstituted + 24 UDP-N-acetyl-alpha-D-glucosamine(2-) <=> 24 H+ + Palmitoyllipoteichoic acid (n=24), linked, N-acetyl-D-glucosamine + 24 UDP  (cytosol)
   Genes: 525279.3.peg.2388

32. stearoyl-lipoteichoic acid synthesis (n=24), linked, N-acetylglucosamine substituted (TECA5S180)
   Stearoyllipoteichoic acid (n=24), linked, unsubstituted + 24 UDP-N-acetyl-alpha-D-glucosamine(2-) <=> 24 H+ + Stearoyllipoteichoic acid (n=24), linked, N-acetyl-D-glucosamine + 24 UDP  (cytosol)
   Genes: 525279.3.peg.2388

33. anteisopentadecanoyl-lipoteichoic acid synthesis (n=24), linked, N-acetylglucosamine substituted (TECA5SAI15)
   Anteisopentadecanoyllipoteichoic acid (n=24), linked, unsubstituted + 24 UDP-N-acetyl-alpha-D-glucosamine(2-) <=> Anteisopentadecanoyllipoteichoic acid (n=24), linked, N-acetyl-D-glucosamine + 24 H+ + 24 UDP  (cytosol)
   Genes: 525279.3.peg.2388

34. anteisoheptadecanoyl-lipoteichoic acid synthesis (n=24), linked, N-acetylglucosamine substituted (TECA5SAI17)
   Anteisoheptadecanoyllipoteichoic acid (n=24), linked, unsubstituted + 24 UDP-N-acetyl-alpha-D-glucosamine(2-) <=> Anteisoheptadecanoyllipoteichoic acid (n=24), linked, N-acetyl-D-glucosamine + 24 H+ + 24 UDP  (cytosol)
   Genes: 525279.3.peg.2388

35. isotetradecanoyl-lipoteichoic acid synthesis (n=24), linked, N-acetylglucosamine substituted (TECA5SI14)
   Isotetradecanoyllipoteichoic acid (n=24), linked, unsubstituted + 24 UDP-N-acetyl-alpha-D-glucosamine(2-) <=> 24 H+ + Isotetradecanoyllipoteichoic acid (n=24), linked, N-acetyl-D-glucosamine + 24 UDP  (cytosol)
   Genes: 525279.3.peg.2388

36. isopentadecanoyl-lipoteichoic acid synthesis (n=24), linked, N-acetylglucosamine substituted (TECA5SI15)
   Isopentadecanoyllipoteichoic acid (n=24), linked, unsubstituted + 24 UDP-N-acetyl-alpha-D-glucosamine(2-) <=> 24 H+ + Isopentadecanoyllipoteichoic acid (n=24), linked, N-acetyl-D-glucosamine + 24 UDP  (cytosol)
   Genes: 525279.3.peg.2388

37. isohexadecanoyl-lipoteichoic acid synthesis (n=24), linked, N-acetylglucosamine substituted (TECA5SI16)
   Isohexadecanoyllipoteichoic acid (n=24), linked, unsubstituted + 24 UDP-N-acetyl-alpha-D-glucosamine(2-) <=> 24 H+ + Isohexadecanoyllipoteichoic acid (n=24), linked, N-acetyl-D-glucosamine + 24 UDP  (cytosol)
   Genes: 525279.3.peg.2388

38. isoheptadecanoyl-lipoteichoic acid synthesis (n=24), linked, N-acetylglucosamine substituted (TECA5SI17)
   Isoheptadecanoyllipoteichoic acid (n=24), linked, unsubstituted + 24 UDP-N-acetyl-alpha-D-glucosamine(2-) <=> 24 H+ + Isoheptadecanoyllipoteichoic acid (n=24), linked, N-acetyl-D-glucosamine + 24 UDP  (cytosol)
   Genes: 525279.3.peg.2388

39. UDP-N-acetylenolpyruvoylglucosamine reductase (UAPGR), EC 1.3.1.98
   H+ + NADPH + UDP-N-acetyl-3-O-(1-carboxyvinyl)-D-glucosamine => NADP+ + UDP-N-acetylmuramate  (cytosol)
   Genes: 525279.3.peg.854

40. UDP-N-acetylmuramoyl-L-alanine synthetase (UAMAS), EC 6.3.2.8
   L-alanine + ATP + UDP-N-acetylmuramate => ADP + H+ + phosphate + UDP-N-acetylmuramoyl-L-alanine  (cytosol)
   Genes: 525279.3.peg.341

41. UDP-N-acetylmuramoyl-L-alanyl-D-glutamate synthetase (UAMAGS), EC 6.3.2.9
   ATP + D-Glutamate + UDP-N-acetylmuramoyl-L-alanine => ADP + H+ + phosphate + UDP-N-acetylmuramoyl-L-alanyl-D-glutamate  (cytosol)
   Genes: 525279.3.peg.2356

42. UDP-N-acetylmuramoyl-L-alanyl-D-glutamyl-meso-2,6-diaminopimelate synthetase (UAAGDS), EC 6.3.2.13
   meso-2,6-Diaminoheptanedioate + ATP + UDP-N-acetylmuramoyl-L-alanyl-D-glutamate => ADP + H+ + phosphate + UDP-N-acetylmuramoyl-L-alanyl-D-gamma-glutamyl-meso-2,6-diaminopimelate  (cytosol)

43. UDP-N-acetylmuramoyl-L-alanyl-D-glutamyl-meso-2,6-diaminopimeloyl-D-alanyl-D-alanine synthetase (UGMDDS), EC 6.3.2.10
   D-Alanyl-D-alanine + ATP + UDP-N-acetylmuramoyl-L-alanyl-D-gamma-glutamyl-meso-2,6-diaminopimelate => ADP + H+ + phosphate + UDP-N-acetylmuramoyl-L-alanyl-D-glutamyl-meso-2,6-diaminopimeloyl-D-alanyl-D-alanine  (cytosol)
   Genes: 525279.3.peg.1212

44. Undecaprenyl diphosphate synthase (UDCPDPS), EC 2.5.1, 2.5.1.31, 2.5.1.
   Farnesyl diphosphate + 8 Isopentenyl diphosphate => 8 Diphosphate + Undecaprenyl diphosphate  (cytosol)

Genes: 525279.3.peg.2388, 525279.3.peg.2313, 525279.3.peg.2314, 525279.3.peg.2315, 525279.3.peg.2316, 525279.3.peg.2123, 525279.3.peg.2282, 525279.3.peg.1097, 525279.3.peg.1582, 525279.3.peg.2355, 525279.3.peg.104, 525279.3.peg.2533, 525279.3.peg.684, 525279.3.peg.1049, 525279.3.peg.405, 525279.3.peg.2393, 525279.3.peg.2398, 525279.3.peg.2399, 525279.3.peg.2357, 525279.3.peg.2356, 525279.3.peg.341, 525279.3.peg.854, 525279.3.peg.38, 525279.3.peg.1212